387661.0 (lanl/friendlyNets): Cysteine and methionine metabolism
Organism: Parabacteroides johnsonii
15 reactions and 16 genes.
The model file names no subsystems; reactions are grouped by the subsystem or pathway that their identifiers have in BiGG, VMH, KEGG or MetaCyc, so a group may be only a fragment of its pathway.

1. acetyl-CoA:L-serine O-acetyltransferase (rxn00423_c0), EC 2.3.1.30
   Acetyl-CoA + L-Serine → CoA + O-Acetyl-L-serine  (cytosol)
   Genes: UEA90209.1 or UEA91989.1

2. O3-acetyl-L-serine:hydrogen-sulfide 2-amino-2-carboxyethyltransferase (rxn00649_c0), EC 2.5.1.47, 2.5.1.65
   H2S + O-Acetyl-L-serine → Acetate + L-Cysteine  (cytosol)
   Genes: UEA91747.1

3. L-Cysteine:2-oxoglutarate aminotransferase (rxn00647_c0), EC 2.6.1.1, 2.6.1.3
   2-Oxoglutarate + L-Cysteine ⇌ Mercaptopyruvate + L-Glutamate  (cytosol)
   Genes: UEA91554.1 or UEA90342.1 or UEA92192.1 or UEA90570.1

4. O-Succinyl-L-homoserine succinate-lyase (adding cysteine) (rxn15395_c0), EC 2.5.1.48, 4.2.99.9
   L-Cysteine + O-Succinyl-L-homoserine ⇌ (2R)-2-azaniumyl-4-{[(2R)-2-azaniumyl-2-carboxylatoethyl]sulfanyl}butanoate + Succinate + H+  (cytosol)
   Genes: UEA90778.1 or UEA90313.1

5. 5-Methylthio-5-deoxy-D-ribose-1-phosphate ketol-isomerase (rxn03057_c0), EC 5.3.1.23
   methylthioribose-1-phosphate ⇌ methylthioribulose-1-phosphate  (cytosol)
   Genes: UEA90802.1

6. O-acetyl-L-homoserine:hydrogen sulfide S-(3-amino-3-carboxypropyl)transferase (rxn00952_c0), EC 2.5.1.49, 4.2.99.10
   H2S + O-Acetyl-L-homoserine → Acetate + Homocysteine  (cytosol)
   Genes: UEA90778.1 or UEA90313.1

7. 5-Methyltetrahydrofolate:L-homocysteine S-methyltransferase (rxn00693_c0), EC 2.1.1.13
   Homocysteine + 5-Methyltetrahydrofolate ⇌ L-Methionine + Tetrahydrofolate  (cytosol)
   Genes: UEA89173.1

8. ATP:L-methionine S-adenosyltransferase (rxn00126_c0), EC 2.5.1.6
   L-Methionine + H2O + ATP → Phosphate + PPi + S-Adenosyl-L-methionine + H+  (cytosol)
   Genes: UEA89673.1

9. S-adenosyl-L-methionine:premithramycin-A3' C-methyltransferase (rxn04551_c0), EC 2.1.1.-
   S-Adenosyl-L-methionine → S-Adenosyl-homocysteine + H+  (cytosol)

10. S-Adenosyl-L-homocysteine hydrolase (rxn00141_c0), EC 3.3.1.1
   H2O + S-Adenosyl-homocysteine ⇌ Homocysteine + Adenosine  (cytosol)
   Genes: UEA90353.1

11. L-methionine:oxidized-thioredoxin S-oxidoreductase (rxn06077_c0), EC 1.8.4.13, 1.8.4.14
   H2O + L-Methionine + trdox ⇌ L-Methionine S-oxide + trdrd  (cytosol)
   Genes: UEA91687.1

12. O-acetyl-L-homoserine acetate-lyase (L-homocysteine forming) (rxn06078_c0)
   O-Acetyl-L-homoserine + H2S2O3 + trdrd → Acetate + H+ + Sulfite + Homocysteine + trdox  (cytosol)
   Genes: UEA90778.1 or UEA90313.1

13. Succinyl-CoA:L-homoserine O-succinyltransferase (rxn01304_c0), EC 2.3.1.46
   Succinyl-CoA + L-Homoserine → CoA + O-Succinyl-L-homoserine  (cytosol)
   Genes: UEA88940.1

14. O4-succinyl-L-homoserine:hydrogen sulfide S-(3-amino-3-carboxypropyl)transferase (rxn05957_c0), EC 2.5.1.-, 2.5.1.48
   O-Succinyl-L-homoserine + H2S → Homocysteine + Succinate  (cytosol)
   Genes: UEA90778.1 or UEA90313.1

15. 3-Sulfino-L-alanine 4-carboxy-lyase (rxn00624_c0), EC 4.1.1.12
   3-Sulfinoalanine + H+ ⇌ Sulfur dioxide + L-Alanine  (cytosol)
   Genes: UEA92178.1

Genes: UEA90209.1, UEA91989.1, UEA91747.1, UEA90802.1, UEA90778.1, UEA90313.1, UEA89673.1, UEA91554.1, UEA90342.1, UEA92192.1, UEA90570.1, UEA91687.1, UEA89173.1, UEA90353.1, UEA88940.1, UEA92178.1